One subsystem of YH_bin_26_pep (JianfengLiu1/Biohydrogen_GEMs_iMeta), a genome-scale metabolic model of an organism or community that the file does not name: 71 reactions and 43 genes.
The model file names no subsystems; reactions are grouped by the subsystem or pathway that their identifiers have in BiGG, VMH, KEGG or MetaCyc, so a group may be only a fragment of its pathway.

1. Adenylate kinase, EC 2.7.4.3
   AMP + ATP ⇌ 2 ADP  (cytosol)
   Genes: YH_bin_26_GM001009 or YH_bin_26_GM001931
   Rhea 12973, 12974; KEGG R00127; MetaNetX MNXR95450

2. Adentylate kinase (GTP), EC 2.7.4.10, 2.7.4.4
   AMP + GTP ⇌ ADP + GDP  (cytosol)
   Genes: YH_bin_26_GM000554 or YH_bin_26_GM001009 or YH_bin_26_GM001931
   Rhea 29863, 29864; MetaNetX MNXR95452

3. Adenylate cyclase, EC 4.6.1.1
   ATP → CAMP + Diphosphate  (cytosol)
   Genes: YH_bin_26_GM000327 or YH_bin_26_GM000859 or YH_bin_26_GM002112 or YH_bin_26_GM002308
   Rhea 15389, 15390; KEGG R00089; MetaNetX MNXR95444

4. 3',5'-cyclic-nucleotide phosphodiesterase, EC 3.1.4.17, 3.1.4.53
   CAMP + H2O → AMP + H+  (cytosol)
   Genes: YH_bin_26_GM000580
   Rhea 25277, 25278; KEGG R00191; MetaNetX MNXR95886

5. ADPribose diphosphatase, EC 3.6.1.13
   ADPribose + H2O → AMP + 2 H+ + Alpha-D-Ribose 5-phosphate  (cytosol)
   Genes: YH_bin_26_GM002398
   MetaNetX MNXR95480

6. AMP nucleosidase, EC 3.2.2.4
   AMP + H2O → Adenine + Alpha-D-Ribose 5-phosphate  (cytosol)
   Genes: YH_bin_26_GM001966
   MetaNetX MNXR95827

7. Adenine phosphoribosyltransferase, EC 2.4.2.7, 2.4.2.8
   Adenine + 5-Phospho-alpha-D-ribose 1-diphosphate → AMP + Diphosphate  (cytosol)
   Genes: YH_bin_26_GM001820
   Rhea 16609, 16610; KEGG R00190; MetaNetX MNXR95482

8. Ap4A synthetase, EC 2.7.7
   2 ATP + H+ → P1,P4-Bis(5'-adenosyl) tetraphosphate + Diphosphate  (cytosol)
   Genes: YH_bin_26_GM000169
   Rhea 34935, 34936; MetaNetX MNXR95858

9. Ap4A hydrolase, EC 3.6.1.41
   P1,P4-Bis(5'-adenosyl) tetraphosphate + H2O → 2 ADP + 2 H+  (cytosol)
   Rhea 24252, 24253; KEGG R00125; MetaNetX MNXR95856

10. ATP amine hydrolysis (spontaneous), EC 3.5.4.17, 3.5.4.18
   ATP + H2O + H+ → ITP + Ammonium  (cytosol)
   Genes: none (spontaneous)
   Rhea 13037, 13038; KEGG R00088; MetaNetX MNXR96130

11. Adentylate kinase (ITP)
   AMP + ITP ⇌ ADP + IDP  (cytosol)
   Genes: YH_bin_26_GM001009 or YH_bin_26_GM001931
   Rhea 29867, 29868; MetaNetX MNXR95453

12. Nucleoside-triphosphatase (ITP), EC 3.6.1.5
   H2O + ITP → H+ + IDP + Phosphate  (cytosol)
   Genes: YH_bin_26_GM001571
   Rhea 28330, 28331; KEGG R00719; MetaNetX MNXR100892

13. Nucleoside triphosphate pyrophosphorylase (itp), EC 3.6.1.-, 3.6.1.8, 3.6.1.9
   H2O + ITP → H+ + IMP + Diphosphate  (cytosol)
   Genes: YH_bin_26_GM000179 or YH_bin_26_GM001411
   Rhea 29399, 29400; KEGG R00720; MetaNetX MNXR102056

14. Cytosine deaminase, EC 3.5.4.1
   Cytosine + H2O + H+ → Ammonium + Uracil  (cytosol)
   Genes: YH_bin_26_GM001622
   Rhea 20605, 20606; KEGG R00974; MetaNetX MNXR96927

15. Uracil phosphoribosyltransferase, EC 2.4.2.9
   5-Phospho-alpha-D-ribose 1-diphosphate + Uracil → Diphosphate + UMP  (cytosol)
   Genes: YH_bin_26_GM000502
   Rhea 13017, 13018; KEGG R00966; MetaNetX MNXR105142

16. 5'-nucleotidase (UMP), EC 3.1.3.5
   H2O + UMP → Phosphate + Uridine  (cytosol)
   Genes: YH_bin_26_GM001615 or YH_bin_26_GM002248
   Rhea 29359, 29360; KEGG R00963; MetaNetX MNXR102032

17. UMP kinase, EC 2.7.4.14, 2.7.4.22, 2.7.4.4
   ATP + UMP ⇌ ADP + UDP  (cytosol)
   Rhea 24400, 24401; KEGG R00158; MetaNetX MNXR105118

18. Diguanylate cyclase
   2 GTP → Cyclic diguanosine monophosphate + 2 Diphosphate  (cytosol)
   Genes: YH_bin_26_GM000101 or YH_bin_26_GM000104 or YH_bin_26_GM000156 or YH_bin_26_GM000462 or YH_bin_26_GM000787 or YH_bin_26_GM001070 or YH_bin_26_GM001156 or YH_bin_26_GM001539 or YH_bin_26_GM002034
   MetaNetX MNXR97353

19. GTP amine hydrolysis (spontaneous)
   GTP + H2O + H+ → Ammonium + XTP  (cytosol)
   Genes: none (spontaneous)
   MetaNetX MNXR100459

20. Nucleoside triphosphate pyrophosphorylase (xtp), EC 3.6.1.-, 3.6.1.66
   H2O + XTP → H+ + Diphosphate + Xanthosine 5'-phosphate  (cytosol)
   Genes: YH_bin_26_GM000179
   Rhea 28610, 28611; KEGG R02720; MetaNetX MNXR102051

21. Guanylate cyclase, EC 4.6.1.1, 4.6.1.2
   GTP → 3',5'-Cyclic GMP + Diphosphate  (cytosol)
   Genes: YH_bin_26_GM000859 or YH_bin_26_GM000894 or YH_bin_26_GM001539
   Rhea 13665, 13666; KEGG R00434; MetaNetX MNXR100463

22. 3',5'-cyclic-nucleotide phosphodiesterase, EC 3.1.4.17, 3.1.4.35
   3',5'-Cyclic GMP + H2O → GMP + H+  (cytosol)
   Genes: YH_bin_26_GM000580 or YH_bin_26_GM000787
   Rhea 16957, 16958; KEGG R01234; MetaNetX MNXR100078

23. Guanylate kinase (GMP:ATP), EC 2.7.4.8
   ATP + GMP ⇌ ADP + GDP  (cytosol)
   Genes: YH_bin_26_GM000554
   Rhea 20780, 20781; KEGG R00332; MetaNetX MNXR100144

24. 5'-nucleotidase (GMP), EC 3.1.3.5
   GMP + H2O → Guanosine + Phosphate  (cytosol)
   Genes: YH_bin_26_GM001615 or YH_bin_26_GM002248
   Rhea 27714, 27715; KEGG R01227; MetaNetX MNXR100381

25. Guanine phosphoribosyltransferase, EC 2.4.2.22, 2.4.2.7, 2.4.2.8
   Guanine + 5-Phospho-alpha-D-ribose 1-diphosphate → GMP + Diphosphate  (cytosol)
   Genes: YH_bin_26_GM001820
   Rhea 25424, 25425; KEGG R01229; MetaNetX MNXR100409

26. Linear diguanylate phosphodiesterase
   5-Phosphoguanylyl(3->5)guanosine + H2O → 2 GMP + H+  (cytosol)
   MetaNetX MNXR101036

27. Nucleoside-diphosphate kinase (ATP:GDP), EC 2.7.4.6
   ATP + GDP ⇌ ADP + GTP  (cytosol)
   Genes: YH_bin_26_GM000381 or YH_bin_26_GM001259
   Rhea 27686, 27687; KEGG R00330; MetaNetX MNXR96119

28. Nucleoside-diphosphate kinase (ATP:UDP), EC 2.7.4.6
   ATP + UDP ⇌ ADP + UTP  (cytosol)
   Genes: YH_bin_26_GM000381 or YH_bin_26_GM001259
   Rhea 25098, 25099; KEGG R00156; MetaNetX MNXR101935

29. Nucleoside triphosphate pyrophosphorylase (utp), EC 3.6.1.8, 3.6.1.9
   H2O + UTP → H+ + Diphosphate + UMP  (cytosol)
   Genes: YH_bin_26_GM001411
   Rhea 29395, 29396; KEGG R00662; MetaNetX MNXR102055

30. Ribonucleoside triphosphate reductase  UTP, EC 1.17.4.2
   Reduced thioredoxin + UTP → DUTP + H2O + Oxidized thioredoxin  (cytosol)
   Genes: YH_bin_26_GM000565
   KEGG R02023; MetaNetX MNXR104079

31. DUTP diphosphatase, EC 3.6.1.-, 3.6.1.23, 3.6.1.9
   DUTP + H2O → DUMP + H+ + Diphosphate  (cytosol)
   Genes: YH_bin_26_GM001143
   Rhea 10248, 10249; KEGG R02100; MetaNetX MNXR97822

32. 5'-nucleotidase (dUMP), EC 3.1.3.5, 3.1.3.89
   DUMP + H2O → Deoxyuridine + Phosphate  (cytosol)
   Genes: YH_bin_26_GM002248
   Rhea 29355, 29356; KEGG R02102; MetaNetX MNXR102028

33. Deoxyuridine kinase (ATP:Deoxyuridine), EC 2.7.1.145, 2.7.1.21
   ATP + Deoxyuridine → ADP + DUMP + H+  (cytosol)
   Rhea 28206, 28207; KEGG R02099; MetaNetX MNXR97817

34. Thymidylate synthase, EC 2.1.1.45
   DUMP + 5,10-Methylenetetrahydrofolate → 7,8-Dihydrofolate + DTMP  (cytosol)
   Genes: YH_bin_26_GM001709
   Rhea 12104, 12105; KEGG R02101; MetaNetX MNXR104889

35. DTMP kinase, EC 2.7.4.12, 2.7.4.13, 2.7.4.9
   ATP + DTMP ⇌ ADP + DTDP  (cytosol)
   Rhea 13517, 13518; KEGG R02094; MetaNetX MNXR97804

36. Nucleoside-diphosphate kinase (ATP:dTDP), EC 2.7.4.6
   ATP + DTDP ⇌ ADP + DTTP  (cytosol)
   Genes: YH_bin_26_GM000381 or YH_bin_26_GM001259
   Rhea 27682, 27683; KEGG R02093; MetaNetX MNXR101937

37. Nucleoside triphosphate pyrophosphorylase (dttp), EC 3.6.1.19, 3.6.1.9
   DTTP + H2O → DTMP + H+ + Diphosphate  (cytosol)
   Genes: YH_bin_26_GM001411
   Rhea 28534, 28535; KEGG R11323; MetaNetX MNXR97809

38. Nucleoside-diphosphate kinase (ATP:dUDP), EC 2.7.4.6
   ATP + DUDP ⇌ ADP + DUTP  (cytosol)
   Genes: YH_bin_26_GM000381 or YH_bin_26_GM001259
   Rhea 28582, 28583; KEGG R02331; MetaNetX MNXR101938

39. Nicotinate-nucleotide adenylyltransferase, EC 2.7.7.1, 2.7.7.18
   ATP + H+ + Nicotinate D-ribonucleotide ⇌ Deamino-NAD+ + Diphosphate  (cytosol)
   Rhea 22860, 22861; KEGG R03005; MetaNetX MNXR101978

40. 5'-nucleotidase (CMP), EC 3.1.3.5, 3.1.3.91
   CMP + H2O → Cytidine + Phosphate  (cytosol)
   Genes: YH_bin_26_GM001615 or YH_bin_26_GM002248
   Rhea 29367, 29368; KEGG R00511; MetaNetX MNXR102034

41. 5'-nucleotidase (AMP), EC 3.1.3.5
   AMP + H2O → Adenosine + Phosphate  (cytosol)
   Genes: YH_bin_26_GM001615 or YH_bin_26_GM002248
   Rhea 29375, 29376; KEGG R00183; MetaNetX MNXR102037

42. Adenosine kinase, EC 2.7.1.20, 2.7.1.74
   Adenosine + ATP → ADP + AMP + H+  (cytosol)
   Genes: YH_bin_26_GM001931
   Rhea 20824, 20825; KEGG R00185; MetaNetX MNXR95456

43. Nucleoside-triphosphatase (GTP), EC 3.6.1.15, 3.6.1.5, 3.6.5.1, 3.6.5.2, 3.6.5.3, 3.6.5.4, 3.6.5.5, 3.6.5.6
   GTP + H2O → GDP + H+ + Phosphate  (cytosol)
   Genes: YH_bin_26_GM001571 or YH_bin_26_GM002332 or (YH_bin_26_GM001068 and YH_bin_26_GM002332 and YH_bin_26_GM002333)
   Rhea 19669, 19670; KEGG R00335; MetaNetX MNXR102043

44. Nucleoside triphosphate pyrophosphorylase (gtp), EC 3.6.1.-, 3.6.1.8, 3.6.1.9
   GTP + H2O → GMP + H+ + Diphosphate  (cytosol)
   Genes: YH_bin_26_GM001411
   Rhea 29391, 29392; KEGG R00426; MetaNetX MNXR102052

45. Nucleoside triphosphate pyrophosphorylase (atp), EC 3.6.1.8, 3.6.1.9
   ATP + H2O → AMP + H+ + Diphosphate  (cytosol)
   Genes: YH_bin_26_GM001411
   Rhea 14245, 14246; KEGG R00087; MetaNetX MNXR102054

46. Pyruvate kinase(2), EC 2.7.1.40
   H+ + Phosphoenolpyruvate + UDP → Pyruvate + UTP  (cytosol)
   Genes: YH_bin_26_GM001927
   KEGG R00659; MetaNetX MNXR103372

47. Pyruvate kinase(3), EC 2.7.1.40
   GDP + H+ + Phosphoenolpyruvate → GTP + Pyruvate  (cytosol)
   Genes: YH_bin_26_GM001927
   Rhea 30295, 30296; KEGG R00430; MetaNetX MNXR100460

48. Ribonucleoside-diphosphate reductase (ADP), EC 1.17.4.1
   ADP + Reduced thioredoxin → DADP + H2O + Oxidized thioredoxin  (cytosol)
   Genes: YH_bin_26_GM001399 or YH_bin_26_GM002318
   KEGG R02017; MetaNetX MNXR104060

49. Deoxyadenylate kinase, EC 2.7.4.11, 2.7.4.13, 2.7.4.3
   ATP + DAMP ⇌ ADP + DADP  (cytosol)
   Genes: YH_bin_26_GM001009 or YH_bin_26_GM001931
   Rhea 23100, 23101; KEGG R01547; MetaNetX MNXR96117

50. Nucleoside-diphosphate kinase (ATP:dADP), EC 2.7.4.6
   ATP + DADP ⇌ ADP + DATP  (cytosol)
   Genes: YH_bin_26_GM000381 or YH_bin_26_GM001259
   Rhea 27674, 27675; KEGG R01137; MetaNetX MNXR101940

51. Nucleoside triphosphate pyrophosphorylase (datp), EC 3.6.1.19, 3.6.1.9
   DATP + H2O → DAMP + H+ + Diphosphate  (cytosol)
   Genes: YH_bin_26_GM001411
   Rhea 28334, 28335; MetaNetX MNXR97173

52. Ribonucleoside-diphosphate reductase (GDP), EC 1.17.4.1
   GDP + Reduced thioredoxin → DGDP + H2O + Oxidized thioredoxin  (cytosol)
   Genes: YH_bin_26_GM001399 or YH_bin_26_GM002318
   KEGG R02019; MetaNetX MNXR104062

53. Deoxyguanylate kinase (dGMP:ATP), EC 2.7.4.12, 2.7.4.13, 2.7.4.8
   ATP + DGMP ⇌ ADP + DGDP  (cytosol)
   Genes: YH_bin_26_GM000554
   Rhea 12697, 12698; KEGG R02090; MetaNetX MNXR97320

54. Nucleoside-diphosphate kinase (ATP:dGDP), EC 2.7.4.6
   ATP + DGDP ⇌ ADP + DGTP  (cytosol)
   Genes: YH_bin_26_GM000381 or YH_bin_26_GM001259
   Rhea 27690, 27691; KEGG R01857; MetaNetX MNXR96118

55. Nucleoside triphosphate pyrophosphorylase (dgtp), EC 3.6.1.-, 3.6.1.19, 3.6.1.9
   DGTP + H2O → DGMP + H+ + Diphosphate  (cytosol)
   Genes: YH_bin_26_GM001411
   Rhea 28362, 28363; KEGG R01855; MetaNetX MNXR102049

56. 5'-nucleotidase (dGMP), EC 3.1.3.5, 3.1.3.89
   DGMP + H2O → Deoxyguanosine + Phosphate  (cytosol)
   Genes: YH_bin_26_GM002248
   Rhea 29379, 29380; KEGG R01968; MetaNetX MNXR102038

57. Nucleoside triphosphate tripolyhydrolase, EC 3.1.5.1
   DGTP + H2O → Deoxyguanosine + Inorganic triphosphate  (cytosol)
   Genes: YH_bin_26_GM001486
   Rhea 15193, 15194; KEGG R01856; MetaNetX MNXR102057

58. Ribonucleoside-diphosphate reductase (UDP), EC 1.17.4.1
   Reduced thioredoxin + UDP → DUDP + H2O + Oxidized thioredoxin  (cytosol)
   Genes: YH_bin_26_GM001399 or YH_bin_26_GM002318
   KEGG R02018; MetaNetX MNXR104066

59. Ribonucleoside triphosphate reductase  ATP, EC 1.17.4.2
   ATP + Reduced thioredoxin → DATP + H2O + Oxidized thioredoxin  (cytosol)
   Genes: YH_bin_26_GM000565
   KEGG R02014; MetaNetX MNXR104070

60. Ribonucleoside triphosphate reductase  GTP, EC 1.17.4.2
   GTP + Reduced thioredoxin → DGTP + H2O + Oxidized thioredoxin  (cytosol)
   Genes: YH_bin_26_GM000565
   KEGG R02020; MetaNetX MNXR104073

61. DCTP deaminase, EC 3.5.4.13
   DCTP + H2O + H+ → DUTP + Ammonium  (cytosol)
   Genes: YH_bin_26_GM000352
   Rhea 22680, 22681; KEGG R02325; MetaNetX MNXR97201

62. Deoxycytidine deaminase, EC 3.5.4.5
   Deoxycytidine + H2O + H+ → Deoxyuridine + Ammonium  (cytosol)
   Genes: YH_bin_26_GM000352
   Rhea 13433, 13434; KEGG R02485; MetaNetX MNXR97207

63. Nucleoside-diphosphate kinase (ATP:CDP), EC 2.7.4.6
   ATP + CDP ⇌ ADP + CTP  (cytosol)
   Genes: YH_bin_26_GM000381 or YH_bin_26_GM001259
   Rhea 25237, 25238; KEGG R00570; MetaNetX MNXR101936

64. Nucleoside-triphosphatase (CTP), EC 3.6.1.15, 3.6.1.5
   CTP + H2O → CDP + H+ + Phosphate  (cytosol)
   Genes: YH_bin_26_GM000879 or YH_bin_26_GM001571
   Rhea 29387, 29388; KEGG R00569; MetaNetX MNXR102045

65. Pyruvate kinase(4), EC 2.7.1.40
   CDP + H+ + Phosphoenolpyruvate → CTP + Pyruvate  (cytosol)
   Genes: YH_bin_26_GM001927
   KEGG R00572; MetaNetX MNXR103373

66. Nucleoside triphosphate pyrophosphorylase (ctp), EC 3.6.1.65, 3.6.1.8, 3.6.1.9
   CTP + H2O → CMP + H+ + Diphosphate  (cytosol)
   Genes: YH_bin_26_GM001411
   Rhea 27762, 27763; KEGG R00515; MetaNetX MNXR102053

67. Ribonucleoside triphosphate reductase  CTP, EC 1.17.4.2
   CTP + Reduced thioredoxin → DCTP + H2O + Oxidized thioredoxin  (cytosol)
   Genes: YH_bin_26_GM000565
   KEGG R02022; MetaNetX MNXR104076

68. Nucleoside-diphosphate kinase (ATP:dCDP), EC 2.7.4.6
   ATP + DCDP ⇌ ADP + DCTP  (cytosol)
   Genes: YH_bin_26_GM000381 or YH_bin_26_GM001259
   Rhea 27678, 27679; KEGG R02326; MetaNetX MNXR101939

69. Nucleoside triphosphate pyrophosphorylase (dctp), EC 3.6.1.12, 3.6.1.65, 3.6.1.9
   DCTP + H2O → DCMP + H+ + Diphosphate  (cytosol)
   Genes: YH_bin_26_GM001411
   Rhea 22636, 22637; KEGG R01668; MetaNetX MNXR97203

70. 5'-nucleotidase (dCMP), EC 3.1.3.5, 3.1.3.89
   DCMP + H2O → Deoxycytidine + Phosphate  (cytosol)
   Genes: YH_bin_26_GM002248
   Rhea 29363, 29364; KEGG R01664; MetaNetX MNXR102033

71. Ribonucleoside-diphosphate reductase (CDP), EC 1.17.4.1
   CDP + Reduced thioredoxin → DCDP + H2O + Oxidized thioredoxin  (cytosol)
   Genes: YH_bin_26_GM001399 or YH_bin_26_GM002318
   KEGG R02024; MetaNetX MNXR104064

Subsystem: Nucleotide Salvage Pathway